EMBL GEMs Eubacterium rectale ATCC 33656: Methionine Metabolism
Organism: Eubacterium rectale ATCC 33656
14 reactions and 10 genes.
The model file names no subsystems; reactions are grouped by the subsystem or pathway that their identifiers have in BiGG, VMH, KEGG or MetaCyc, so a group may be only a fragment of its pathway.

1. Homoserine O trans acetylase (HSERTA), EC 2.3.1.31
   Acetyl-CoA + L-Homoserine <-> Coenzyme A + O Acetyl L homoserine  (cytosol)
   Genes: MIO91_RS06590 or metA

2. O acetylhomoserine  thiol  lyase (AHSERL2), EC 2.5.1.49
   Hydrogen sulfide + O Acetyl L homoserine -> Acetate + H+ + L-Homocysteine  (cytosol)
   Genes: MIO91_RS04065 or MIO91_RS04125 or MIO91_RS06590

3. Adenosylhomocysteinase (AHCi), EC 3.3.1.1
   S-Adenosyl-L-homocysteine + H2O <-> Adenosine + L-Homocysteine  (cytosol)

4. Methionine synthase (METS), EC 2.1.1.13
   5-Methyltetrahydrofolate + L-Homocysteine -> H+ + L-Methionine + 5,6,7,8-Tetrahydrofolate  (cytosol)
   Genes: MIO91_RS06560

5. Methionine adenosyltransferase (METAT), EC 2.5.1.6
   ATP + H2O + L-Methionine -> S-Adenosyl-L-methionine + Phosphate + Diphosphate  (cytosol)
   Genes: metK

6. Cytosine 5 methyltransferase (CYTOM), EC 2.1.1.37
   S-Adenosyl-L-methionine + Cytosine <-> S-Adenosyl-L-homocysteine + H+ + 5-Methylcytosine  (cytosol)
   Genes: WP_012741084.1

7. S-adenosylhomocysteine nucleosidase (AHCYSNS), EC 3.2.2.9
   S-Adenosyl-L-homocysteine + H2O -> Adenine + S-Ribosyl-L-homocysteine  (cytosol)
   Genes: MIO91_RS11950

8. S-ribosylhomocysteine cleavage enzyme (RHCCE), EC 4.4.1.21
   S-Ribosyl-L-homocysteine -> 4,5-dihydroxy-2,3-pentanedione + L-Homocysteine  (cytosol)
   Genes: MIO91_RS11955

9. 4,5-dihydroxy-2,3-pentanedione cyclization (spontaneous) (DHPTDCs2)
   4,5-dihydroxy-2,3-pentanedione -> (2R,4S)-2-methyl-2,4-dihydroxydihydrofuran-3-one  (cytosol)
   Genes: none (spontaneous)

10. (2R,4S)-2-methyl-2,3,3,4-tetrahydroxytetrahydrofuran synthesis (spontaneous) (MTHTHFSs)
   H2O + (2R,4S)-2-methyl-2,4-dihydroxydihydrofuran-3-one -> (2R,4S)-2-methyl-2,3,3,4-tetrahydroxytetrahydrofuran  (cytosol)
   Genes: none (spontaneous)

11. Homoserine O-succinyltransferase (HSST), EC 2.3.1.46
   L-Homoserine + Succinyl-CoA -> Coenzyme A + O-Succinyl-L-homoserine  (cytosol)
   Genes: metA

12. O-succinylhomoserine lyase (L-cysteine) (SHSL1), EC 2.5.1.48
   L-Cysteine + O-Succinyl-L-homoserine -> L-Cystathionine + H+ + Succinate  (cytosol)
   Genes: MIO91_RS04065

13. Cystathionine b-lyase (CYSTL), EC 4.4.1.8
   L-Cystathionine + H2O -> L-Homocysteine + Ammonium + Pyruvate  (cytosol)
   Genes: MIO91_RS10735

14. O-succinylhomoserine lyase (H2S) (SHSL2r), EC 2.5.1.48
   Hydrogen sulfide + O-Succinyl-L-homoserine -> H+ + L-Homocysteine + Succinate  (cytosol)
   Genes: MIO91_RS06590

Genes: MIO91_RS11950, MIO91_RS04065, MIO91_RS04125, MIO91_RS06590, MIO91_RS10735, WP_012741084.1, metA, metK, MIO91_RS06560, MIO91_RS11955